6C06 (sirno/niche_expansion_data): Histidine metabolism
Organism: an organism or community that the file does not name
14 reactions and 11 genes.
The model file names no subsystems; reactions are grouped by the subsystem or pathway that their identifiers have in BiGG, VMH, KEGG or MetaCyc, so a group may be only a fragment of its pathway.

1. Phosphoribosylpyrophosphate synthetase (PRPPS), EC 2.7.6.1
   ATP + Alpha-D-Ribose 5-phosphate <=> AMP + H+ + 5-Phospho-alpha-D-ribose 1-diphosphate  (cytosol)
   Genes: SEED_fig_67572_6_peg_2025 or SEED_fig_67572_6_peg_527

2. ATP phosphoribosyltransferase (ATPPRT), EC 2.4.2.17
   ATP + 5-Phospho-alpha-D-ribose 1-diphosphate => Diphosphate + 1-(5-Phosphoribosyl)-ATP  (cytosol)
   Genes: SEED_fig_67572_6_peg_360

3. Phosphoribosyl-ATP pyrophosphatase (PRATPP), EC 3.6.1.31
   H2O + 1-(5-Phosphoribosyl)-ATP => H+ + Diphosphate + 1-(5-Phosphoribosyl)-AMP  (cytosol)
   Genes: SEED_fig_67572_6_peg_353

4. Phosphoribosyl-AMP cyclohydrolase (PRAMPC), EC 3.5.4.19
   H2O + 1-(5-Phosphoribosyl)-AMP => 1-(5-Phosphoribosyl)-5-[(5-phosphoribosylamino)methylideneamino]imidazole-4-carboxamide  (cytosol)
   Genes: SEED_fig_67572_6_peg_353

5. 1-(5-phosphoribosyl)-5-[(5-phosphoribosylamino)methylideneamino)imidazole-4-carboxamide isomerase (PRMICI), EC 5.3.1.16
   1-(5-Phosphoribosyl)-5-[(5-phosphoribosylamino)methylideneamino]imidazole-4-carboxamide <=> 5-[(5-phospho-1-deoxyribulos-1-ylamino)methylideneamino]-1-(5-phosphoribosyl)imidazole-4-carboxamide  (cytosol)
   Genes: SEED_fig_67572_6_peg_355

6. Imidazole-glycerol-3-phosphate synthase (IG3PS), EC 4.1.3.-
   L-Glutamine + 5-[(5-phospho-1-deoxyribulos-1-ylamino)methylideneamino]-1-(5-phosphoribosyl)imidazole-4-carboxamide => 5-Amino-1-(5-Phospho-D-ribosyl)imidazole-4-carboxamide + D-erythro-1-(Imidazol-4-yl)glycerol 3-phosphate + L-Glutamate + H+  (cytosol)
   Genes: SEED_fig_67572_6_peg_354 and SEED_fig_67572_6_peg_356

7. Imidazoleglycerol-phosphate dehydratase (IGPDH), EC 4.2.1.19
   D-erythro-1-(Imidazol-4-yl)glycerol 3-phosphate => H2O + 3-(Imidazol-4-yl)-2-oxopropyl phosphate  (cytosol)
   Genes: SEED_fig_67572_6_peg_357

8. Histidinol-phosphate transaminase (HSTPT), EC 2.6.1.9
   L-Glutamate + 3-(Imidazol-4-yl)-2-oxopropyl phosphate => 2-Oxoglutarate + L-Histidinol phosphate  (cytosol)
   Genes: SEED_fig_67572_6_peg_358

9. Histidinol-phosphatase (HISTP), EC 3.1.3.15
   H2O + L-Histidinol phosphate => L-Histidinol + Phosphate  (cytosol)
   Genes: SEED_fig_67572_6_peg_357

10. Histidinol dehydrogenase (HISTD), EC 1.1.1.23
   H2O + L-Histidinol + 2 NAD+ => 3 H+ + L-Histidine + 2 NADH  (cytosol)
   Genes: SEED_fig_67572_6_peg_359

11. Histidase r (HISDr), EC 4.3.1.3
   L-Histidine => Ammonium + Urocanate  (cytosol)

12. Urocanase (URCN), EC 4.2.1.49
   H2O + Urocanate => 4-Imidazolone-5-propanoate  (cytosol)

13. Imidazolonepropionase (IZPN), EC 3.5.2.7
   H2O + 4-Imidazolone-5-propanoate => H+ + N-Formimidoyl-L-glutamate  (cytosol)

14. Formimidoylglutamase (FGLU), EC 3.5.3.8
   H+ + H2O + N-Formimidoyl-L-glutamate => L-Glutamate + Formamide  (cytosol)
   Genes: SEED_fig_67572_6_peg_2405

Genes: SEED_fig_67572_6_peg_360, SEED_fig_67572_6_peg_2405, SEED_fig_67572_6_peg_359, SEED_fig_67572_6_peg_357, SEED_fig_67572_6_peg_358, SEED_fig_67572_6_peg_354, SEED_fig_67572_6_peg_356, SEED_fig_67572_6_peg_353, SEED_fig_67572_6_peg_355, SEED_fig_67572_6_peg_2025, SEED_fig_67572_6_peg_527